One subsystem of Renz2020 - GEM of Human alveolar macrophage with SARS-CoV-2 (MSBIDynamics/HMPV-Host-VBOF), a genome-scale metabolic model of an organism or community that the file does not name: 3 reactions.
The model file names no subsystems; reactions are grouped by the subsystem or pathway that their identifiers have in BiGG, VMH, KEGG or MetaCyc, so a group may be only a fragment of its pathway.

1. Carboxylesterase (cocaine) (er), EC 3.1.1.84
   Cocaine + H2O → Benzoate + Ecgonine methyl ester + H+  (endoplasmic_reticulum)

2. Ecgonine methyl esterase (ER), EC 3.1.1.-
   Ecgonine methyl ester + H2O → Ecgon r + H+ + Methanol  (endoplasmic_reticulum)

3. N-Methylputrescine:oxygen oxidoreductase (deaminating), EC 1.4.3.21, 1.4.3.6
   N-Methylputrescine + O2 → 1-Methylpyrrolinium + Hydrogen peroxide + Ammonium  (cytoplasm)

Subsystem: Alkaloid biosynthesis II